A KEGG organism pathway
Organism: Haloarcula sp. JP-L23 (Prokaryotes > Archaea > Methanobacteriota > Haloarcula)
Genes are placed on KEGG's reference pathway by orthology. The organism may not use every step.

Reaction sequence 1 (genes listed for only part of it):
1. Acetyl-CoA + Oxaloacetate <=> Citrate. Citrate + CoA <=> Acetyl-CoA + H2O + Oxaloacetate (R00351, EC 2.3.3.1, 2.3.3.5). Catalysed by citrate synthase: G9465_03510.
2. Citrate => Isocitrate. Citrate <=> cis-Aconitate + H2O (R01325, EC 4.2.1.3). Catalysed by aconitate hydratase: G9465_04440. Then: Isocitrate <=> cis-Aconitate + H2O (R01900, EC 4.2.1.3). Catalysed by aconitate hydratase: G9465_04440. Alternatively: Citrate <=> Isocitrate (R01324, EC 4.2.1.3). Catalysed by aconitate hydratase: G9465_04440.
3. Isocitrate => 2-Oxoglutarate. Isocitrate + NADP+ <=> Oxalosuccinate + NADPH + H+ (R01899, EC 1.1.1.42). Catalysed by isocitrate dehydrogenase: icd (G9465_17020). Then: Oxalosuccinate <=> 2-Oxoglutarate + CO2 (R00268, EC 1.1.1.42). Catalysed by isocitrate dehydrogenase: icd. Alternatively: Isocitrate + NADP+ <=> 2-Oxoglutarate + CO2 + NADPH + H+ (R00267, EC 1.1.1.42). Catalysed by isocitrate dehydrogenase: icd.
4. 2-Oxoglutarate + Enzyme N6-(lipoyl)lysine => [Dihydrolipoyllysine-residue succinyltransferase] S-succinyldihydrolipoyllysine. Reaction R00621 then R03316 or R01700. No gene is listed for this step.
5. [Dihydrolipoyllysine-residue succinyltransferase] S-succinyldihydrolipoyllysine => Succinyl-CoA + Enzyme N6-(dihydrolipoyl)lysine. Reaction R02570. No gene is listed for this step.
6. Enzyme N6-(dihydrolipoyl)lysine => Enzyme N6-(lipoyl)lysine. Enzyme N6-(dihydrolipoyl)lysine + NAD+ <=> Enzyme N6-(lipoyl)lysine + NADH + H+ (R07618, EC 1.8.1.4). Catalysed by dihydrolipoyl dehydrogenase: lpdA (G9465_01785), lpdA (G9465_21770).
Alternative to steps 4-5: 2-Oxoglutarate <=> Succinyl-CoA. 2 Reduced ferredoxin + Succinyl-CoA + CO2 + 2 H+ <=> 2 Oxidized ferredoxin + 2-Oxoglutarate + CoA (R01197, EC 1.2.7.11, 1.2.7.3). Catalysed by 2-oxoglutarate/2-oxoacid ferredoxin oxidoreductase subunit alpha: G9465_08780; 2-oxoglutarate/2-oxoacid ferredoxin oxidoreductase subunit beta: G9465_08785.
7. Succinyl-CoA <=> Succinate. ATP + Succinate + CoA <=> ADP + Orthophosphate + Succinyl-CoA (R00405, EC 6.2.1.5). Catalysed by succinyl-CoA synthetase alpha subunit: sucD (G9465_10305); succinyl-CoA synthetase beta subunit: sucC (G9465_10310). Alternatively: Succinyl-CoA + Acetate <=> Acetyl-CoA + Succinate (R10343, EC 2.8.3.18). Catalysed by succinyl-CoA:acetate CoA-transferase: G9465_00360.
8. Succinate <=> Fumarate. Quinone + Succinate <=> Hydroquinone + Fumarate (R02164, EC 1.3.5.1). Catalysed by succinate dehydrogenase flavoprotein subunit: G9465_11620; succinate dehydrogenase iron-sulfur subunit: G9465_11625; succinate dehydrogenase cytochrome b subunit: sdhC (G9465_11635); succinate dehydrogenase membrane anchor subunit: G9465_11630.
9. Fumarate <=> (S)-Malate. (S)-Malate <=> Fumarate + H2O (R01082, EC 4.2.1.2). Catalysed by fumarate hydratase, class II: G9465_09445.
10. (S)-Malate <=> Oxaloacetate. (S)-Malate + NAD+ <=> Oxaloacetate + NADH + H+ (R00342, EC 1.1.1.37). Catalysed by malate dehydrogenase: G9465_02650.

Reaction sequence 2:
1. Glycerone phosphate <=> D-Glyceraldehyde 3-phosphate. D-Glyceraldehyde 3-phosphate <=> Glycerone phosphate (R01015, EC 5.3.1.1). Catalysed by triosephosphate isomerase (TIM): tpiA (G9465_12115).
2. D-Glyceraldehyde 3-phosphate <=> 3-Phospho-D-glyceroyl phosphate. D-Glyceraldehyde 3-phosphate + Orthophosphate + NAD+ <=> 3-Phospho-D-glyceroyl phosphate + NADH + H+ (R01061, EC 1.2.1.12, 1.2.1.59). Catalysed by glyceraldehyde 3-phosphate dehydrogenase (phosphorylating): gap (G9465_05155); glyceraldehyde-3-phosphate dehydrogenase (NAD(P)+) (phosphorylating): G9465_04740. Alternatively: D-Glyceraldehyde 3-phosphate + Orthophosphate + NADP+ <=> 3-Phospho-D-glyceroyl phosphate + NADPH + H+ (R01063, EC 1.2.1.59). Catalysed by glyceraldehyde-3-phosphate dehydrogenase (NAD(P)+) (phosphorylating): G9465_04740.
3. 3-Phospho-D-glyceroyl phosphate <=> 3-Phospho-D-glycerate. ATP + 3-Phospho-D-glycerate <=> ADP + 3-Phospho-D-glyceroyl phosphate (R01512, EC 2.7.2.3). Catalysed by phosphoglycerate kinase: G9465_05160.
4. 3-Phospho-D-glycerate <=> 2-Phospho-D-glycerate. 2-Phospho-D-glycerate <=> 3-Phospho-D-glycerate (R01518, EC 5.4.2.11, 5.4.2.12). Catalysed by 2,3-bisphosphoglycerate-independent phosphoglycerate mutase: G9465_17095; 2,3-bisphosphoglycerate-dependent phosphoglycerate mutase: G9465_02200.
5. 2-Phospho-D-glycerate <=> Phosphoenolpyruvate. 2-Phospho-D-glycerate <=> Phosphoenolpyruvate + H2O (R00658, EC 4.2.1.11). Catalysed by enolase 1/2/3: eno (G9465_13495).
6. Phosphoenolpyruvate => Pyruvate. ATP + Pyruvate <=> ADP + Phosphoenolpyruvate (R00200, EC 2.7.1.40). Catalysed by pyruvate kinase: pyk (G9465_11185).

Reaction sequence 3:
1. D-Gluconic acid => 2-Dehydro-3-deoxy-D-gluconate. D-Gluconic acid <=> 2-Dehydro-3-deoxy-D-gluconate + H2O (R01538, EC 4.2.1.140). Catalysed by gluconate/galactonate dehydratase: G9465_00310, G9465_01190, G9465_11295, G9465_19980.
2. 2-Dehydro-3-deoxy-D-gluconate => 2-Dehydro-3-deoxy-6-phospho-D-gluconate. ATP + 2-Dehydro-3-deoxy-D-gluconate <=> ADP + 2-Dehydro-3-deoxy-6-phospho-D-gluconate (R01541, EC 2.7.1.178, 2.7.1.45). Catalysed by 2-dehydro-3-deoxygluconokinase: G9465_05660, G9465_11180.
3. 2-Dehydro-3-deoxy-6-phospho-D-gluconate <=> D-Glyceraldehyde 3-phosphate + Pyruvate (R05605, EC 4.1.2.14, 4.1.2.55). Catalysed by 2-dehydro-3-deoxyphosphogluconate aldolase / (4S)-4-hydroxy-2-oxoglutarate aldolase: eda (G9465_00890).
4. D-Glyceraldehyde 3-phosphate <=> 3-Phospho-D-glyceroyl phosphate. Reaction R01061 (gap, G9465_04740), as in step 2 of reaction sequence 2. Alternatively: Reaction R01063 (G9465_04740), as in step 2 of reaction sequence 2.
5. 3-Phospho-D-glyceroyl phosphate <=> 3-Phospho-D-glycerate. Reaction R01512 (G9465_05160), as in step 3 of reaction sequence 2.

Reaction sequence 4:
1. beta-D-Glucose 6-phosphate => D-Glucono-1,5-lactone 6-phosphate. beta-D-Glucose 6-phosphate + NAD+ <=> D-Glucono-1,5-lactone 6-phosphate + NADH + H+ (R10907, EC 1.1.1.388). Catalysed by NAD+ dependent glucose-6-phosphate dehydrogenase: G9465_22030, G9465_23975.
2. D-Glucono-1,5-lactone 6-phosphate => 6-Phospho-D-gluconate. D-Glucono-1,5-lactone 6-phosphate + H2O <=> 6-Phospho-D-gluconate (R02035, EC 3.1.1.31). Catalysed by 6-phosphogluconolactonase: G9465_22025.
3. 6-Phospho-D-gluconate => D-Ribulose 5-phosphate. 6-Phospho-D-gluconate + NADP+ <=> D-Ribulose 5-phosphate + CO2 + NADPH + H+ (R01528, EC 1.1.1.44). Catalysed by 6-phosphogluconate dehydrogenase: gnd (G9465_04555). Alternatively: 6-Phospho-D-gluconate + NAD+ <=> D-Ribulose 5-phosphate + CO2 + NADH + H+ (R10221, EC 1.1.1.343). Catalysed by 6-phosphogluconate dehydrogenase: gnd.

Reaction sequence 5:
1. Glycine + Lipoylprotein <=> [Protein]-S8-aminomethyldihydrolipoyllysine + CO2 (R03425, EC 1.4.4.2). Catalysed by glycine cleavage system P protein (glycine dehydrogenase) subunit 1: G9465_15240, G9465_21760; glycine cleavage system P protein (glycine dehydrogenase) subunit 2: G9465_15235, G9465_21765.
2. [Protein]-S8-aminomethyldihydrolipoyllysine + Tetrahydrofolate <=> Dihydrolipoylprotein + 5,10-Methylenetetrahydrofolate + Ammonia (R04125, EC 2.1.2.10). Catalysed by glycine cleavage system T protein (aminomethyltransferase): G9465_05670, gcvT (G9465_15250), gcvT (G9465_21750).
3. Dihydrolipoylprotein => Lipoylprotein. Dihydrolipoylprotein + NAD+ <=> Lipoylprotein + NADH + H+ (R03815, EC 1.8.1.4). Catalysed by dihydrolipoyl dehydrogenase: lpdA.
4. From the substrate of step 2: Glycine + Tetrahydrofolate => Ammonia + 5,10-Methylenetetrahydrofolate. Glycine + Tetrahydrofolate + NAD+ <=> 5,10-Methylenetetrahydrofolate + Ammonia + CO2 + NADH + H+ (R01221, EC 1.4.1.27). Catalysed by glycine cleavage system P protein (glycine dehydrogenase) subunit 1: G9465_15240, G9465_21760; glycine cleavage system P protein (glycine dehydrogenase) subunit 2: G9465_15235, G9465_21765; dihydrolipoyl dehydrogenase: lpdA; glycine cleavage system T protein (aminomethyltransferase): G9465_05670, gcvT; glycine cleavage system H protein: gcvH (G9465_15245), gcvH (G9465_21755).

Reaction sequence 6:
1. Propanoyl-CoA => (S)-Methylmalonyl-CoA. ATP + Propanoyl-CoA + HCO3- <=> ADP + Orthophosphate + (S)-Methylmalonyl-CoA (R01859, EC 6.4.1.3). Catalysed by acetyl-CoA/propionyl-CoA/long-chain acyl-CoA carboxylase, biotin carboxylase, biotin carboxyl carrier protein: G9465_13620; acetyl-CoA/propionyl-CoA carboxylase carboxyl transferase subunit: G9465_11455, G9465_13630; acetyl-CoA/propionyl-CoA carboxylase, PccX subunit: G9465_11460, G9465_13625.
2. (S)-Methylmalonyl-CoA => (R)-Methylmalonyl-CoA. (R)-Methylmalonyl-CoA <=> (S)-Methylmalonyl-CoA (R02765, EC 5.1.99.1). Catalysed by methylmalonyl-CoA/ethylmalonyl-CoA epimerase: mce (G9465_08365), G9465_24105.
3. (R)-Methylmalonyl-CoA <=> Succinyl-CoA (R00833, EC 5.4.99.2). Catalysed by methylmalonyl-CoA mutase, N-terminal domain: G9465_08375, G9465_14665; methylmalonyl-CoA mutase, C-terminal domain: G9465_09030.

Reaction sequence 7:
1. L-Serine => O-Acetyl-L-serine. L-Serine + Acetyl-CoA <=> O-Acetyl-L-serine + CoA (R00586, EC 2.3.1.30). Catalysed by serine O-acetyltransferase: G9465_20040.
2. O-Acetyl-L-serine + Hydrogen sulfide => L-Cysteine. O-Acetyl-L-serine + Hydrogen sulfide <=> L-Cysteine + Acetate (R00897, EC 2.5.1.47). Catalysed by cysteine synthase: G9465_09895, cysK (G9465_16425).

Reaction sequence 8 (genes listed for only part of it):
1. Acetyl-CoA <=> Pyruvate. 2 Reduced ferredoxin + Acetyl-CoA + CO2 + 2 H+ <=> 2 Oxidized ferredoxin + Pyruvate + CoA (R01196, EC 1.2.7.1, 1.2.7.11). Catalysed by pyruvate ferredoxin oxidoreductase alpha subunit: G9465_14690; pyruvate ferredoxin oxidoreductase beta subunit: G9465_14685; 2-oxoglutarate/2-oxoacid ferredoxin oxidoreductase subunit alpha: G9465_08780; 2-oxoglutarate/2-oxoacid ferredoxin oxidoreductase subunit beta: G9465_08785.
2. Pyruvate => Phosphoenolpyruvate. ATP + Pyruvate + H2O <=> AMP + Phosphoenolpyruvate + Orthophosphate (R00199, EC 2.7.9.2). Catalysed by pyruvate, water dikinase: ppsA (G9465_07290), ppsA (G9465_19900), ppsA (G9465_23435).
3. Phosphoenolpyruvate => Oxaloacetate. Orthophosphate + Oxaloacetate <=> H2O + Phosphoenolpyruvate + CO2 (R00345, EC 4.1.1.31). Catalysed by phosphoenolpyruvate carboxylase: ppc (G9465_11235).
4. Oxaloacetate <=> (S)-Malate. Reaction R00342 (G9465_02650), as in step 10 of reaction sequence 1.
5. (S)-Malate <=> Fumarate. Reaction R01082 (G9465_09445), as in step 9 of reaction sequence 1.
6. Fumarate <=> Succinate. Reaction R02164 (G9465_11620, G9465_11625, sdhC, G9465_11630), as in step 8 of reaction sequence 1.
7. Succinate <=> Succinyl-CoA. Reaction R00405 (sucD, sucC), as in step 7 of reaction sequence 1.
8. Succinyl-CoA => Succinate semialdehyde. Reaction R09280. No gene is listed for this step.
9. Succinate semialdehyde <=> 4-Hydroxybutanoic acid. Reaction R09281. No gene is listed for this step.
10. 4-Hydroxybutanoic acid => 4-Hydroxybutyryl-CoA. Reaction R09279. No gene is listed for this step.
11. 4-Hydroxybutyryl-CoA <=> Crotonoyl-CoA. Reaction R10782. No gene is listed for this step.
12. Crotonoyl-CoA <=> (S)-3-Hydroxybutanoyl-CoA. (S)-3-Hydroxybutanoyl-CoA <=> Crotonoyl-CoA + H2O (R03026, EC 4.2.1.150, 4.2.1.17). Catalysed by short-chain-enoyl-CoA hydratase: G9465_21915, G9465_21985; enoyl-CoA hydratase / 3-hydroxyacyl-CoA dehydrogenase: G9465_11665.
13. (S)-3-Hydroxybutanoyl-CoA <=> Acetoacetyl-CoA. (S)-3-Hydroxybutanoyl-CoA + NAD+ <=> Acetoacetyl-CoA + NADH + H+ (R01975, EC 1.1.1.35). Catalysed by enoyl-CoA hydratase / 3-hydroxyacyl-CoA dehydrogenase: G9465_11665.
14. Acetoacetyl-CoA <=> Acetyl-CoA. 2 Acetyl-CoA <=> CoA + Acetoacetyl-CoA (R00238, EC 2.3.1.9). Catalysed by acetyl-CoA C-acetyltransferase: G9465_09050, G9465_09095, G9465_11490, G9465_18160, G9465_21940, G9465_23120.

Reaction sequence 9 (genes listed for only part of it):
1. alpha-D-Glucose => alpha-D-Glucose 6-phosphate. ATP + alpha-D-Glucose <=> ADP + alpha-D-Glucose 6-phosphate (R01786, EC 2.7.1.2). Catalysed by glucokinase: G9465_11190.
2. alpha-D-Glucose 6-phosphate <=> D-Fructose 6-phosphate (R13199, EC 5.3.1.9). Catalysed by glucose-6-phosphate isomerase: G9465_00530.
3. D-Fructose 6-phosphate => D-Fructose 1,6-bisphosphate. Reaction R00756 or R05805. No gene is listed for this step.
4. D-Fructose 1,6-bisphosphate <=> Glycerone phosphate + D-Glyceraldehyde 3-phosphate (R01068, EC 4.1.2.13). Catalysed by fructose 1,6-bisphosphate aldolase/phosphatase: G9465_06695; fructose-bisphosphate aldolase, class I: G9465_13160; fructose-bisphosphate aldolase / 2-amino-3,7-dideoxy-D-threo-hept-6-ulosonate synthase: G9465_07475.
5. Glycerone phosphate <=> D-Glyceraldehyde 3-phosphate. Reaction R01015 (tpiA), as in step 1 of reaction sequence 2.
6. D-Glyceraldehyde 3-phosphate <=> 3-Phospho-D-glyceroyl phosphate. Reaction R01061 (gap, G9465_04740), as in step 2 of reaction sequence 2. Alternatively: Reaction R01063 (G9465_04740), as in step 2 of reaction sequence 2.
7. 3-Phospho-D-glyceroyl phosphate <=> 3-Phospho-D-glycerate. Reaction R01512 (G9465_05160), as in step 3 of reaction sequence 2.
8. 3-Phospho-D-glycerate <=> 2-Phospho-D-glycerate. Reaction R01518 (G9465_17095, G9465_02200), as in step 4 of reaction sequence 2.
9. 2-Phospho-D-glycerate <=> Phosphoenolpyruvate. Reaction R00658 (eno), as in step 5 of reaction sequence 2.
10. Phosphoenolpyruvate => Pyruvate. Reaction R00200 (pyk), as in step 6 of reaction sequence 2.

Reaction sequence 10 (genes listed for only part of it):
1. CO2 + D-Ribulose 1,5-bisphosphate => 3-Phospho-D-glycerate. Reaction R00024. No gene is listed for this step.
2. 3-Phospho-D-glycerate <=> 3-Phospho-D-glyceroyl phosphate. Reaction R01512 (G9465_05160), as in step 3 of reaction sequence 2.
3. 3-Phospho-D-glyceroyl phosphate <=> D-Glyceraldehyde 3-phosphate. Reaction R01061 (gap, G9465_04740), as in step 2 of reaction sequence 2. Alternatively: Reaction R01063 (G9465_04740), as in step 2 of reaction sequence 2.
4. D-Glyceraldehyde 3-phosphate <=> Glycerone phosphate. Reaction R01015 (tpiA), as in step 1 of reaction sequence 2.
5. D-Glyceraldehyde 3-phosphate + Glycerone phosphate <=> D-Fructose 1,6-bisphosphate. Reaction R01068 (G9465_06695, G9465_13160, G9465_07475), as in step 4 of reaction sequence 9.
6. D-Fructose 1,6-bisphosphate => D-Fructose 6-phosphate. D-Fructose 1,6-bisphosphate + H2O <=> D-Fructose 6-phosphate + Orthophosphate (R00762, EC 3.1.3.11). Catalysed by fructose 1,6-bisphosphate aldolase/phosphatase: G9465_06695; fructose-1,6-bisphosphatase I: G9465_08990, G9465_13735.
7. D-Fructose 6-phosphate + D-Glyceraldehyde 3-phosphate <=> D-Erythrose 4-phosphate + D-Xylulose 5-phosphate. Reaction R01067. No gene is listed for this step.
8. D-Erythrose 4-phosphate + Glycerone phosphate => Sedoheptulose 1,7-bisphosphate. Sedoheptulose 1,7-bisphosphate <=> Glycerone phosphate + D-Erythrose 4-phosphate (R01829, EC 4.1.2.13). Catalysed by fructose-bisphosphate aldolase, class I: G9465_13160.
9. From the product of step 7: D-Erythrose 4-phosphate + D-Fructose 6-phosphate <=> Sedoheptulose 7-phosphate + D-Glyceraldehyde 3-phosphate. Sedoheptulose 7-phosphate + D-Glyceraldehyde 3-phosphate <=> D-Erythrose 4-phosphate + D-Fructose 6-phosphate (R08575, EC 2.2.1.2). Catalysed by transaldolase: G9465_11070.
10. From the product of step 8: Sedoheptulose 1,7-bisphosphate => Sedoheptulose 7-phosphate. Reaction R01845. No gene is listed for this step.
11. Sedoheptulose 7-phosphate + D-Glyceraldehyde 3-phosphate <=> D-Ribose 5-phosphate + D-Xylulose 5-phosphate. Reaction R01641. No gene is listed for this step.
12. D-Ribose 5-phosphate <=> D-Ribulose 5-phosphate (R01056, EC 5.3.1.6). Catalysed by ribose 5-phosphate isomerase A: rpiA (G9465_04050).
13. From the product of step 11: D-Xylulose 5-phosphate <=> D-Ribulose 5-phosphate. Reaction R01529. No gene is listed for this step.
14. D-Ribulose 5-phosphate => D-Ribulose 1,5-bisphosphate. Reaction R01523. No gene is listed for this step.

Reaction sequence 11 (genes listed for only part of it):
1. Oxaloacetate + Acetyl-CoA <=> Citrate. Reaction R00351 (G9465_03510), as in step 1 of reaction sequence 1.
2. Citrate => cis-Aconitate. Reaction R01325 (G9465_04440), as in step 2 of reaction sequence 1.
3. cis-Aconitate => Isocitrate. Reaction R01900 (G9465_04440), as in step 2 of reaction sequence 1.
4. Isocitrate => Oxalosuccinate. Reaction R01899 (icd), as in step 3 of reaction sequence 1.
5. Oxalosuccinate => 2-Oxoglutarate. Reaction R00268 (icd), as in step 3 of reaction sequence 1.
6. 2-Oxoglutarate <=> L-Glutamate. L-Glutamate + NADP+ + H2O <=> 2-Oxoglutarate + Ammonia + NADPH + H+ (R00248, EC 1.4.1.3). Catalysed by glutamate dehydrogenase (NAD(P)+): G9465_08945, G9465_20350.
7. L-Glutamate => L-threo-3-Methylaspartate. L-threo-3-Methylaspartate <=> L-Glutamate (R00262, EC 5.4.99.1). Catalysed by methylaspartate mutase sigma subunit: G9465_06705, G9465_08565; methylaspartate mutase epsilon subunit: G9465_08570.
8. L-threo-3-Methylaspartate => Mesaconate. L-threo-3-Methylaspartate <=> Mesaconate + Ammonia (R03696, EC 4.3.1.2). Catalysed by methylaspartate ammonia-lyase: G9465_08575.
9. Mesaconate => 2-Methylfumaryl-CoA. Succinyl-CoA + Mesaconate <=> Succinate + 2-Methylfumaryl-CoA (R10904, EC 2.8.3.26). Catalysed by succinyl-CoA:mesaconate CoA transferase: G9465_08560.
10. 2-Methylfumaryl-CoA <=> L-erythro-3-Methylmalyl-CoA. L-erythro-3-Methylmalyl-CoA <=> 2-Methylfumaryl-CoA + H2O (R05076, EC 4.2.1.148). Catalysed by 2-methylfumaryl-CoA hydratase: G9465_08580.
11. L-erythro-3-Methylmalyl-CoA <=> Glyoxylate. Propanoyl-CoA + Glyoxylate <=> L-erythro-3-Methylmalyl-CoA (R00934, EC 4.1.3.24). Catalysed by beta-methylmalyl-CoA/(S)-malyl-CoA lyase: G9465_08585.
12. Glyoxylate + Acetyl-CoA <=> L-Malyl-CoA. Reaction R00473. No gene is listed for this step.
13. L-Malyl-CoA => (S)-Malate. Reaction R10612. No gene is listed for this step.
14. (S)-Malate <=> Oxaloacetate. Reaction R00342 (G9465_02650), as in step 10 of reaction sequence 1.

Reaction sequence 12 (genes listed for only part of it):
1. Glycine => L-Serine. 5,10-Methylenetetrahydrofolate + Glycine + H2O <=> Tetrahydrofolate + L-Serine (R00945, EC 2.1.2.1). Catalysed by glycine hydroxymethyltransferase: G9465_12845, G9465_20220, G9465_21780, G9465_23445.
2. L-Serine => Hydroxypyruvate. L-Serine + Glyoxylate <=> Hydroxypyruvate + Glycine (R00588, EC 2.6.1.45). Catalysed by alanine-glyoxylate transaminase / serine-glyoxylate transaminase / serine-pyruvate transaminase: G9465_06550.
3. Hydroxypyruvate => D-Glycerate. Reaction R01388. No gene is listed for this step.
4. D-Glycerate => 2-Phospho-D-glycerate. D-Glycerate + ATP <=> 2-Phospho-D-glycerate + ADP (R08572, EC 2.7.1.165). Catalysed by glycerate 2-kinase: G9465_21175.
5. 2-Phospho-D-glycerate <=> Phosphoenolpyruvate. Reaction R00658 (eno), as in step 5 of reaction sequence 2.
6. Phosphoenolpyruvate => Oxaloacetate. Reaction R00345 (ppc), as in step 3 of reaction sequence 8.
7. Oxaloacetate <=> (S)-Malate. Reaction R00342 (G9465_02650), as in step 10 of reaction sequence 1.
8. (S)-Malate => L-Malyl-CoA. Reaction R01256. No gene is listed for this step.
9. L-Malyl-CoA <=> Glyoxylate. Reaction R00473. No gene is listed for this step.
10. Glyoxylate => Glycine. Reaction R00588 (G9465_06550), as in step 2 of reaction sequence 12.

Reaction sequence 13 (genes listed for only part of it):
1. 3-Phospho-D-glycerate => 3-Phosphonooxypyruvate. 3-Phospho-D-glycerate + NAD+ <=> 3-Phosphonooxypyruvate + NADH + H+ (R01513, EC 1.1.1.95). Catalysed by D-3-phosphoglycerate dehydrogenase / 2-oxoglutarate reductase: G9465_02600, G9465_06300, G9465_16625, G9465_19965, G9465_23335, G9465_23955.
2. 3-Phosphonooxypyruvate => O-Phospho-L-serine. Reaction R04173. No gene is listed for this step.
3. O-Phospho-L-serine => L-Serine. O-Phospho-L-serine + H2O <=> L-Serine + Orthophosphate (R00582, EC 3.1.3.3). Catalysed by phosphoserine phosphatase: serB (G9465_02700), G9465_19550.

Further reactions:
Acetyl-CoA => Malonyl-CoA. ATP + Acetyl-CoA + HCO3- <=> ADP + Orthophosphate + Malonyl-CoA (R00742, EC 6.4.1.2). Catalysed by acetyl-CoA/propionyl-CoA/long-chain acyl-CoA carboxylase, biotin carboxylase, biotin carboxyl carrier protein: G9465_13620; acetyl-CoA/propionyl-CoA carboxylase carboxyl transferase subunit: G9465_11455, G9465_13630; acetyl-CoA/propionyl-CoA carboxylase, PccX subunit: G9465_11460, G9465_13625.
(R)-3-Hydroxybutanoyl-CoA <=> Crotonoyl-CoA. (R)-3-Hydroxybutanoyl-CoA <=> Crotonoyl-CoA + H2O (R03027, EC 4.2.1.55). Catalysed by 3-hydroxybutyryl-CoA dehydratase: G9465_03195, G9465_21230, G9465_22435.
(2S)-Ethylmalonyl-CoA <=> (2R)-Ethylmalonyl-CoA (R09979, EC 5.1.99.1). Catalysed by methylmalonyl-CoA/ethylmalonyl-CoA epimerase: mce, G9465_24105.
Glyoxylate + L-Glutamate => 2-Oxoglutarate + Glycine. Glycine + 2-Oxoglutarate <=> Glyoxylate + L-Glutamate (R00372, EC 2.6.1.44). Catalysed by alanine-glyoxylate transaminase / serine-glyoxylate transaminase / serine-pyruvate transaminase: G9465_06550.
Glyoxylate => Glycine. L-Alanine + Glyoxylate <=> Pyruvate + Glycine (R00369, EC 2.6.1.44). Catalysed by alanine-glyoxylate transaminase / serine-glyoxylate transaminase / serine-pyruvate transaminase: G9465_06550.
5-Formyl-5,6,7,8-tetrahydromethanopterin <=> 5,10-Methenyltetrahydromethanopterin. 5,10-Methenyltetrahydromethanopterin + H2O <=> 5-Formyl-5,6,7,8-tetrahydromethanopterin + H+ (R03464, EC 3.5.4.27). Catalysed by methenyltetrahydromethanopterin cyclohydrolase: G9465_15375.
5,10-Methylenetetrahydromethanopterin => 5-Methyl-5,6,7,8-tetrahydromethanopterin. 5,10-Methylenetetrahydromethanopterin + Reduced coenzyme F420 <=> 5-Methyl-5,6,7,8-tetrahydromethanopterin + Coenzyme F420 (R04464, EC 1.5.98.2). Catalysed by 5,10-methylenetetrahydromethanopterin reductase: G9465_05265.
Acetate => Acetyl-CoA. ATP + Acetate + CoA <=> AMP + Diphosphate + Acetyl-CoA (R00235, EC 6.2.1.1). Catalysed by acetyl-CoA synthetase: acs (G9465_00420), acs (G9465_00430), G9465_08390, G9465_11155, G9465_20270, G9465_23100.
Formate + Tetrahydrofolate => 10-Formyltetrahydrofolate. Tetrahydrofolate + Formate + ATP <=> ADP + Orthophosphate + 10-Formyltetrahydrofolate (R00943, EC 6.3.4.3). Catalysed by formate--tetrahydrofolate ligase: G9465_20130.
10-Formyltetrahydrofolate => 5,10-Methenyltetrahydrofolate. 5,10-Methenyltetrahydrofolate + H2O <=> 10-Formyltetrahydrofolate + H+ (R01655, EC 3.5.4.9). Catalysed by methylenetetrahydrofolate dehydrogenase (NADP+) / methenyltetrahydrofolate cyclohydrolase: G9465_12825, G9465_20050.
5,10-Methenyltetrahydrofolate => 5,10-Methylenetetrahydrofolate. 5,10-Methylenetetrahydrofolate + NADP+ <=> 5,10-Methenyltetrahydrofolate + NADPH (R01220, EC 1.5.1.5). Catalysed by methylenetetrahydrofolate dehydrogenase (NADP+) / methenyltetrahydrofolate cyclohydrolase: G9465_12825, G9465_20050.
5,10-Methylenetetrahydrofolate => 5-Methyltetrahydrofolate. 5-Methyltetrahydrofolate + NAD+ <=> 5,10-Methylenetetrahydrofolate + NADH + H+ (R07168, EC 1.5.1.54). Catalysed by methylenetetrahydrofolate reductase (NADH): G9465_20215.
Propanoyl-CoA => Propenoyl-CoA. Electron-transferring flavoprotein + Propanoyl-CoA <=> Reduced electron-transferring flavoprotein + Propenoyl-CoA (R04432, EC 1.3.8.1). Catalysed by butyryl-CoA dehydrogenase: G9465_11660, G9465_21920.
3-Oxopropanoate => Acetyl-CoA. 3-Oxopropanoate + CoA + NAD+ <=> Acetyl-CoA + CO2 + NADH + H+ (R00705, EC 1.2.1.18, 1.2.1.27). Catalysed by malonate-semialdehyde dehydrogenase (acetylating) / methylmalonate-semialdehyde dehydrogenase: G9465_19990, G9465_23370.
3-Oxopropanoate => Acetyl-CoA. 3-Oxopropanoate + CoA + NADP+ <=> Acetyl-CoA + CO2 + NADPH + H+ (R00706, EC 1.2.1.18). Catalysed by malonate-semialdehyde dehydrogenase (acetylating) / methylmalonate-semialdehyde dehydrogenase: G9465_19990, G9465_23370.
Oxaloacetate => Phosphoenolpyruvate. ATP + Oxaloacetate <=> ADP + Phosphoenolpyruvate + CO2 (R00341, EC 4.1.1.49). Catalysed by phosphoenolpyruvate carboxykinase (ATP): G9465_22470, G9465_23945.
(S)-Malate <=> Pyruvate + CO2. (S)-Malate + NADP+ <=> Pyruvate + CO2 + NADPH + H+ (R00216, EC 1.1.1.40). Catalysed by malate dehydrogenase (oxaloacetate-decarboxylating)(NADP+): G9465_15955, G9465_22530, G9465_23965.
D-Ribose 5-phosphate <=> 5-Phospho-alpha-D-ribose 1-diphosphate. ATP + D-Ribose 5-phosphate <=> AMP + 5-Phospho-alpha-D-ribose 1-diphosphate (R01049, EC 2.7.6.1). Catalysed by ribose-phosphate pyrophosphokinase: prs (G9465_02285).
(Z)-But-2-ene-1,2,3-tricarboxylate <=> (2S,3R)-3-Hydroxybutane-1,2,3-tricarboxylate. (2S,3R)-3-Hydroxybutane-1,2,3-tricarboxylate <=> (Z)-But-2-ene-1,2,3-tricarboxylate + H2O (R04425, EC 4.2.1.99). Catalysed by aconitate hydratase A / 2-methylisocitrate dehydratase: G9465_04440.
D-Glyceraldehyde => D-Glycerate. D-Glyceraldehyde + H2O + Oxidized ferredoxin <=> D-Glycerate + H+ + Reduced ferredoxin (R08571, EC 1.2.7.5). Catalysed by aldehyde:ferredoxin oxidoreductase: G9465_05845, G9465_05960.
Pyruvate => Acetyl-CoA. Pyruvate + CoA + NAD+ <=> Acetyl-CoA + CO2 + NADH + H+ (R00209, EC 1.2.1.104). Catalysed by pyruvate dehydrogenase E1 component subunit alpha: pdhA (G9465_01765), pdhA (G9465_16375); pyruvate dehydrogenase E1 component subunit beta: G9465_01770, G9465_20715; dihydrolipoyl dehydrogenase: lpdA; pyruvate dehydrogenase E2 component (dihydrolipoyllysine-residue acetyltransferase): G9465_01775, G9465_20710.
Butanoyl-CoA => Crotonoyl-CoA. Butanoyl-CoA + FAD <=> FADH2 + Crotonoyl-CoA (R01175, EC 1.3.8.1). Catalysed by butyryl-CoA dehydrogenase: G9465_11660, G9465_21920.
(S)-3-Hydroxybutanoyl-CoA <=> Acetoacetyl-CoA. (S)-3-Hydroxybutanoyl-CoA + NADP+ <=> Acetoacetyl-CoA + NADPH + H+ (R01976, EC 1.1.1.157). Catalysed by 3-hydroxybutyryl-CoA dehydrogenase: G9465_08995, G9465_09600, G9465_21980.
2-Oxoglutarate => Succinyl-CoA. 2-Oxoglutarate + CoA + NAD+ <=> Succinyl-CoA + CO2 + NADH + H+ (R08549, EC 1.2.1.105). Catalysed by dihydrolipoyl dehydrogenase: lpdA.
alpha-D-Glucose 6-phosphate <=> beta-D-Fructose 6-phosphate (R02740, EC 5.3.1.9). Catalysed by glucose-6-phosphate isomerase: G9465_00530.
L-Serine => Ammonia + Pyruvate. L-Serine <=> Pyruvate + Ammonia (R00220, EC 4.3.1.19). Catalysed by threonine dehydratase: G9465_03520, G9465_09860, G9465_20180, G9465_21745, G9465_23450.
Formate => CO2. Formate + NAD+ <=> H+ + CO2 + NADH (R00519, EC 1.17.1.9). Catalysed by formate dehydrogenase major subunit: G9465_05905; formate dehydrogenase iron-sulfur subunit: G9465_05910.
Links beta-D-Glucose and D-Glucono-1,5-lactone. beta-D-Glucose + NAD+ <=> D-Glucono-1,5-lactone + NADH + H+ (R01520, EC 1.1.1.47). Catalysed by glucose 1-dehydrogenase: G9465_19995.
Links beta-D-Glucose and D-Glucono-1,5-lactone. beta-D-Glucose + NADP+ <=> D-Glucono-1,5-lactone + NADPH + H+ (R01521, EC 1.1.1.47). Catalysed by glucose 1-dehydrogenase: G9465_19995.

Other genes on the map:
G9465_11390: glucose 1-dehydrogenase [K22969; EC 1.1.1.47]
G9465_19940: glucose 1-dehydrogenase [K22969; EC 1.1.1.47]

Name of this pathway: Carbon metabolism - Haloarcula sp. JP-L23
KEGG pathway halj01200
Class: Pathway map

Carbon metabolism is the most basic aspect of life. This map presents an overall view of central carbon metabolism, where the number of carbons is shown for each compound denoted by a circle, excluding a cofactor (CoA, CoM, THF, or THMPT) that is replaced by an asterisk. The map contains carbon utilization pathways of glycolysis (map00010), pentose phosphate pathway (map00030), and citrate cycle (map00020), and six known carbon fixation pathways (map00710 and map00720) as well as some pathways of methane metabolism (map00680). The six carbon fixation pathways are: (1) reductive pentose phosphate cycle (Calvin cycle) in plants and cyanobacteria that perform oxygenic photosynthesis, (2) reductive citrate cycle in photosynthetic green sulfur bacteria and some chemolithoautotrophs, (3) 3-hydroxypropionate bi-cycle in photosynthetic green nonsulfur bacteria, two variants of 4-hydroxybutyrate pathways in Crenarchaeota called (4) hydroxypropionate-hydroxybutyrate cycle and (5) dicarboxylate-hydroxybutyrate cycle, and (6) reductive acetyl-CoA pathway in methanogenic bacteria.

Modules complete in this genome:
Cysteine biosynthesis, serine => cysteine (M00021)
Citrate cycle, first carbon oxidation, oxaloacetate => 2-oxoglutarate (M00010)
Citrate cycle, second carbon oxidation, 2-oxoglutarate => oxaloacetate (M00011)
Glycolysis, core module involving three-carbon compounds (M00002)
PRPP biosynthesis, ribose-5P => PRPP (M00005)
Pentose phosphate pathway, oxidative phase, glucose-6P => ribulose-5P (M00006)
Citrate cycle (TCA cycle, Krebs cycle) (M00009)
Propanoyl-CoA metabolism, propanoyl-CoA => succinyl-CoA (M00741)
Glycine cleavage system (M00621)
CAM (Crassulacean acid metabolism), dark (M00168)
Pyruvate oxidation, pyruvate => acetyl-CoA (M00307)
Semi-phosphorylative Entner-Doudoroff pathway, gluconate => glycerate-3P (M00308)
